Fatty acid metabolism - Francisella orientalis Toba 04
KEGG pathway fna01212
Organism: Francisella orientalis Toba 04 (Prokaryotes > Bacteria > other Gammaproteobacteria > Francisella)
The steps and any description are KEGG's general ones. This genome's genes are matched to them by orthology.
Class: Pathway map

[Fatty acid biosynthesis, elongation (module M00083, complete in this genome)]
(1) Acetyl-[acyl-carrier protein] + Malonyl-[acyl-carrier protein] => Acetoacetyl-[acp]. Acetyl-[acyl-carrier protein] + Malonyl-[acyl-carrier protein] <=> Acetoacetyl-[acp] + CO2 + Acyl-carrier protein (R04355, EC 2.3.1.179, 2.3.1.41). Catalysed by 3-oxoacyl-[acyl-carrier-protein] synthase I: OOM_0678; 3-oxoacyl-[acyl-carrier-protein] synthase II: OOM_0681, OOM_0913.
(2) Acetoacetyl-[acp] => (3R)-3-Hydroxybutanoyl-[acyl-carrier protein]. (3R)-3-Hydroxybutanoyl-[acyl-carrier protein] + NADP+ <=> Acetoacetyl-[acp] + NADPH + H+ (R04533, EC 1.1.1.100). Catalysed by 3-oxoacyl-[acyl-carrier protein] reductase: OOM_0680, OOM_0818, OOM_0915.
(3) (3R)-3-Hydroxybutanoyl-[acyl-carrier protein] => But-2-enoyl-[acyl-carrier protein]. (3R)-3-Hydroxybutanoyl-[acyl-carrier protein] <=> But-2-enoyl-[acyl-carrier protein] + H2O (R04428, EC 4.2.1.59). Catalysed by 3-hydroxyacyl-[acyl-carrier-protein] dehydratase: OOM_0671, OOM_0745.
(4) But-2-enoyl-[acyl-carrier protein] => Butyryl-[acp]. Butyryl-[acp] + NAD+ <=> But-2-enoyl-[acyl-carrier protein] + NADH + H+ (R04429, EC 1.3.1.9). Catalysed by enoyl-[acyl-carrier protein] reductase I: OOM_1600. Alternatively: Butyryl-[acp] + NADP+ <=> But-2-enoyl-[acyl-carrier protein] + NADPH + H+ (R04430, EC 1.3.1.10). Catalysed by enoyl-[acyl-carrier protein] reductase I: OOM_1600.
(5) Butyryl-[acp] + Malonyl-[acyl-carrier protein] => 3-Oxohexanoyl-[acp]. Butyryl-[acp] + Malonyl-[acyl-carrier protein] <=> 3-Oxohexanoyl-[acp] + CO2 + Acyl-carrier protein (R04952, EC 2.3.1.179, 2.3.1.41). Catalysed by 3-oxoacyl-[acyl-carrier-protein] synthase I: OOM_0678; 3-oxoacyl-[acyl-carrier-protein] synthase II: OOM_0681, OOM_0913.
(6) 3-Oxohexanoyl-[acp] => (3R)-3-Hydroxyhexanoyl-[acyl-carrier protein]. (3R)-3-Hydroxyhexanoyl-[acyl-carrier protein] + NADP+ <=> 3-Oxohexanoyl-[acp] + NADPH + H+ (R04953, EC 1.1.1.100). Catalysed by 3-oxoacyl-[acyl-carrier protein] reductase: OOM_0680, OOM_0818, OOM_0915.
(7) (3R)-3-Hydroxyhexanoyl-[acyl-carrier protein] => trans-Hex-2-enoyl-[acp]. (3R)-3-Hydroxyhexanoyl-[acyl-carrier protein] <=> trans-Hex-2-enoyl-[acp] + H2O (R04954, EC 4.2.1.59). Catalysed by 3-hydroxyacyl-[acyl-carrier-protein] dehydratase: OOM_0671, OOM_0745.
(8) trans-Hex-2-enoyl-[acp] => Hexanoyl-[acp]. Hexanoyl-[acp] + NAD+ <=> trans-Hex-2-enoyl-[acp] + NADH + H+ (R04955, EC 1.3.1.9). Catalysed by enoyl-[acyl-carrier protein] reductase I: OOM_1600. Alternatively: Hexanoyl-[acp] + NADP+ <=> trans-Hex-2-enoyl-[acp] + NADPH + H+ (R04956, EC 1.3.1.10). Catalysed by enoyl-[acyl-carrier protein] reductase I: OOM_1600.
(9) Hexanoyl-[acp] + Malonyl-[acyl-carrier protein] => 3-Oxooctanoyl-[acp]. Hexanoyl-[acp] + Malonyl-[acyl-carrier protein] <=> 3-Oxooctanoyl-[acp] + CO2 + Acyl-carrier protein (R04957, EC 2.3.1.179, 2.3.1.41). Catalysed by 3-oxoacyl-[acyl-carrier-protein] synthase I: OOM_0678; 3-oxoacyl-[acyl-carrier-protein] synthase II: OOM_0681, OOM_0913.
(10) 3-Oxooctanoyl-[acp] => (3R)-3-Hydroxyoctanoyl-[acyl-carrier protein]. (3R)-3-Hydroxyoctanoyl-[acyl-carrier protein] + NADP+ <=> 3-Oxooctanoyl-[acp] + NADPH + H+ (R04536, EC 1.1.1.100). Catalysed by 3-oxoacyl-[acyl-carrier protein] reductase: OOM_0680, OOM_0818, OOM_0915.
(11) (3R)-3-Hydroxyoctanoyl-[acyl-carrier protein] => trans-Oct-2-enoyl-[acp]. (3R)-3-Hydroxyoctanoyl-[acyl-carrier protein] <=> trans-Oct-2-enoyl-[acp] + H2O (R04537, EC 4.2.1.59). Catalysed by 3-hydroxyacyl-[acyl-carrier-protein] dehydratase: OOM_0671, OOM_0745.
(12) trans-Oct-2-enoyl-[acp] => Octanoyl-[acp]. Octanoyl-[acp] + NAD+ <=> trans-Oct-2-enoyl-[acp] + NADH + H+ (R04958, EC 1.3.1.9). Catalysed by enoyl-[acyl-carrier protein] reductase I: OOM_1600. Alternatively: Octanoyl-[acp] + NADP+ <=> trans-Oct-2-enoyl-[acp] + NADPH + H+ (R04959, EC 1.3.1.10). Catalysed by enoyl-[acyl-carrier protein] reductase I: OOM_1600.
(13) Octanoyl-[acp] + Malonyl-[acyl-carrier protein] => 3-Oxodecanoyl-[acp]. Octanoyl-[acp] + Malonyl-[acyl-carrier protein] <=> 3-Oxodecanoyl-[acp] + CO2 + Acyl-carrier protein (R04960, EC 2.3.1.179, 2.3.1.41). Catalysed by 3-oxoacyl-[acyl-carrier-protein] synthase I: OOM_0678; 3-oxoacyl-[acyl-carrier-protein] synthase II: OOM_0681, OOM_0913.
(14) 3-Oxodecanoyl-[acp] => (3R)-3-Hydroxydecanoyl-[acyl-carrier protein]. (3R)-3-Hydroxydecanoyl-[acyl-carrier protein] + NADP+ <=> 3-Oxodecanoyl-[acp] + NADPH (R04534, EC 1.1.1.100). Catalysed by 3-oxoacyl-[acyl-carrier protein] reductase: OOM_0680, OOM_0818, OOM_0915.
(15) (3R)-3-Hydroxydecanoyl-[acyl-carrier protein] => trans-Dec-2-enoyl-[acp]. (3R)-3-Hydroxydecanoyl-[acyl-carrier protein] <=> trans-Dec-2-enoyl-[acp] + H2O (R04535, EC 4.2.1.59). Catalysed by 3-hydroxyacyl-[acyl-carrier-protein] dehydratase: OOM_0671, OOM_0745.
(16) trans-Dec-2-enoyl-[acp] => Decanoyl-[acp]. Decanoyl-[acp] + NAD+ <=> trans-Dec-2-enoyl-[acp] + NADH + H+ (R04961, EC 1.3.1.9). Catalysed by enoyl-[acyl-carrier protein] reductase I: OOM_1600. Alternatively: Decanoyl-[acp] + NADP+ <=> trans-Dec-2-enoyl-[acp] + NADPH + H+ (R04962, EC 1.3.1.10). Catalysed by enoyl-[acyl-carrier protein] reductase I: OOM_1600.
(17) Decanoyl-[acp] + Malonyl-[acyl-carrier protein] => 3-Oxododecanoyl-[acp]. Decanoyl-[acp] + Malonyl-[acyl-carrier protein] <=> 3-Oxododecanoyl-[acp] + CO2 + Acyl-carrier protein (R04963, EC 2.3.1.179, 2.3.1.41). Catalysed by 3-oxoacyl-[acyl-carrier-protein] synthase I: OOM_0678; 3-oxoacyl-[acyl-carrier-protein] synthase II: OOM_0681, OOM_0913.
(18) 3-Oxododecanoyl-[acp] => (3R)-3-Hydroxydodecanoyl-[acyl-carrier protein]. (3R)-3-Hydroxydodecanoyl-[acyl-carrier protein] + NADP+ <=> 3-Oxododecanoyl-[acp] + NADPH + H+ (R04964, EC 1.1.1.100). Catalysed by 3-oxoacyl-[acyl-carrier protein] reductase: OOM_0680, OOM_0818, OOM_0915.
(19) (3R)-3-Hydroxydodecanoyl-[acyl-carrier protein] => trans-Dodec-2-enoyl-[acp]. (3R)-3-Hydroxydodecanoyl-[acyl-carrier protein] <=> trans-Dodec-2-enoyl-[acp] + H2O (R04965, EC 4.2.1.59). Catalysed by 3-hydroxyacyl-[acyl-carrier-protein] dehydratase: OOM_0671, OOM_0745.
(20) trans-Dodec-2-enoyl-[acp] => Dodecanoyl-[acyl-carrier protein]. Dodecanoyl-[acyl-carrier protein] + NAD+ <=> trans-Dodec-2-enoyl-[acp] + NADH + H+ (R04724, EC 1.3.1.9). Catalysed by enoyl-[acyl-carrier protein] reductase I: OOM_1600. Alternatively: Dodecanoyl-[acyl-carrier protein] + NADP+ <=> trans-Dodec-2-enoyl-[acp] + NADPH + H+ (R04725, EC 1.3.1.10). Catalysed by enoyl-[acyl-carrier protein] reductase I: OOM_1600.
(21) Dodecanoyl-[acyl-carrier protein] + Malonyl-[acyl-carrier protein] => 3-Oxotetradecanoyl-[acp]. Dodecanoyl-[acyl-carrier protein] + Malonyl-[acyl-carrier protein] <=> 3-Oxotetradecanoyl-[acp] + CO2 + Acyl-carrier protein (R04726, EC 2.3.1.179, 2.3.1.41). Catalysed by 3-oxoacyl-[acyl-carrier-protein] synthase I: OOM_0678; 3-oxoacyl-[acyl-carrier-protein] synthase II: OOM_0681, OOM_0913.
(22) 3-Oxotetradecanoyl-[acp] => (3R)-3-Hydroxytetradecanoyl-[acyl-carrier protein]. (3R)-3-Hydroxytetradecanoyl-[acyl-carrier protein] + NADP+ <=> 3-Oxotetradecanoyl-[acp] + NADPH + H+ (R04566, EC 1.1.1.100). Catalysed by 3-oxoacyl-[acyl-carrier protein] reductase: OOM_0680, OOM_0818, OOM_0915.
(23) (3R)-3-Hydroxytetradecanoyl-[acyl-carrier protein] => trans-Tetradec-2-enoyl-[acp]. (3R)-3-Hydroxytetradecanoyl-[acyl-carrier protein] <=> trans-Tetradec-2-enoyl-[acp] + H2O (R04568, EC 4.2.1.59). Catalysed by 3-hydroxyacyl-[acyl-carrier-protein] dehydratase: OOM_0671, OOM_0745.
(24) trans-Tetradec-2-enoyl-[acp] => Tetradecanoyl-[acp]. Tetradecanoyl-[acp] + NAD+ <=> trans-Tetradec-2-enoyl-[acp] + NADH + H+ (R04966, EC 1.3.1.9). Catalysed by enoyl-[acyl-carrier protein] reductase I: OOM_1600. Alternatively: Tetradecanoyl-[acp] + NADP+ <=> trans-Tetradec-2-enoyl-[acp] + NADPH + H+ (R04967, EC 1.3.1.10). Catalysed by enoyl-[acyl-carrier protein] reductase I: OOM_1600.
(25) Tetradecanoyl-[acp] + Malonyl-[acyl-carrier protein] => 3-Oxohexadecanoyl-[acp]. Tetradecanoyl-[acp] + Malonyl-[acyl-carrier protein] <=> 3-Oxohexadecanoyl-[acp] + CO2 + Acyl-carrier protein (R04968, EC 2.3.1.179, 2.3.1.41). Catalysed by 3-oxoacyl-[acyl-carrier-protein] synthase I: OOM_0678; 3-oxoacyl-[acyl-carrier-protein] synthase II: OOM_0681, OOM_0913.
(26) 3-Oxohexadecanoyl-[acp] => (3R)-3-Hydroxypalmitoyl-[acyl-carrier protein]. (3R)-3-Hydroxypalmitoyl-[acyl-carrier protein] + NADP+ <=> 3-Oxohexadecanoyl-[acp] + NADPH + H+ (R04543, EC 1.1.1.100). Catalysed by 3-oxoacyl-[acyl-carrier protein] reductase: OOM_0680, OOM_0818, OOM_0915.
(27) (3R)-3-Hydroxypalmitoyl-[acyl-carrier protein] => trans-Hexadec-2-enoyl-[acp]. (3R)-3-Hydroxypalmitoyl-[acyl-carrier protein] <=> trans-Hexadec-2-enoyl-[acp] + H2O (R04544, EC 4.2.1.59). Catalysed by 3-hydroxyacyl-[acyl-carrier-protein] dehydratase: OOM_0671, OOM_0745.
(28) trans-Hexadec-2-enoyl-[acp] => Hexadecanoyl-[acp]. Hexadecanoyl-[acp] + NAD+ <=> trans-Hexadec-2-enoyl-[acp] + NADH + H+ (R04969, EC 1.3.1.9). Catalysed by enoyl-[acyl-carrier protein] reductase I: OOM_1600. Alternatively: Hexadecanoyl-[acp] + NADP+ <=> trans-Hexadec-2-enoyl-[acp] + NADPH + H+ (R04970, EC 1.3.1.10). Catalysed by enoyl-[acyl-carrier protein] reductase I: OOM_1600.

[Fatty acid biosynthesis, initiation (module M00082, complete in this genome)]
(1) Acetyl-CoA => Malonyl-CoA. ATP + Acetyl-CoA + HCO3- <=> ADP + Orthophosphate + Malonyl-CoA (R00742, EC 6.4.1.2). Catalysed by acetyl-CoA carboxylase, biotin carboxylase subunit: OOM_1142; acetyl-CoA carboxylase carboxyl transferase subunit alpha: OOM_0718; acetyl-CoA carboxylase carboxyl transferase subunit beta: OOM_0262; acetyl-CoA carboxylase biotin carboxyl carrier protein: OOM_1141.
(2) Malonyl-CoA => Malonyl-[acyl-carrier protein]. Malonyl-CoA + Acyl-carrier protein <=> CoA + Malonyl-[acyl-carrier protein] (R01626, EC 2.3.1.39). Catalysed by [acyl-carrier-protein] S-malonyltransferase: OOM_0916.
(3) From the substrate of step 1: Acetyl-CoA => Acetyl-[acyl-carrier protein]. Reaction R01624. No gene is listed for this step.
(4) Acetyl-[acyl-carrier protein] + Malonyl-[acyl-carrier protein] => Acetoacetyl-[acp]. Reaction R04355 (OOM_0678, OOM_0681, OOM_0913), as in step 1 of module M00083.
* Alternative to steps 3-4: Acetyl-CoA + Malonyl-[acyl-carrier protein] => Acetoacetyl-[acp]. Acetyl-CoA + Malonyl-[acyl-carrier protein] <=> Acetoacetyl-[acp] + CoA + CO2 (R10707, EC 2.3.1.180). Catalysed by 3-oxoacyl-[acyl-carrier-protein] synthase III: OOM_0794, OOM_0917.

[beta-Oxidation (module M00087, partly present)]
(1) Palmitoyl-CoA => trans-Hexadec-2-enoyl-CoA. Palmitoyl-CoA + FAD <=> trans-Hexadec-2-enoyl-CoA + FADH2 (R01279, EC 1.3.99.-). Catalysed by acyl-CoA dehydrogenase: OOM_0799.
(2) trans-Hexadec-2-enoyl-CoA <=> (S)-3-Hydroxyhexadecanoyl-CoA. Reaction R04738. No gene is listed for this step.
(3) (S)-3-Hydroxyhexadecanoyl-CoA <=> 3-Oxopalmitoyl-CoA. (S)-3-Hydroxyhexadecanoyl-CoA + NAD+ <=> 3-Oxopalmitoyl-CoA + NADH + H+ (R04737, EC 1.1.1.35). Catalysed by 3-hydroxyacyl-CoA dehydrogenase: OOM_0798.
(4) 3-Oxopalmitoyl-CoA <=> Tetradecanoyl-CoA + Acetyl-CoA. Tetradecanoyl-CoA + Acetyl-CoA <=> CoA + 3-Oxopalmitoyl-CoA (R03991, EC 2.3.1.16). Catalysed by acetyl-CoA acyltransferase: OOM_0796.
(5) Tetradecanoyl-CoA => trans-Tetradec-2-enoyl-CoA. Tetradecanoyl-CoA + FAD <=> trans-Tetradec-2-enoyl-CoA + FADH2 (R03990, EC 1.3.99.-). Catalysed by acyl-CoA dehydrogenase: OOM_0799.
(6) trans-Tetradec-2-enoyl-CoA <=> (S)-3-Hydroxytetradecanoyl-CoA. Reaction R04740. No gene is listed for this step.
(7) (S)-3-Hydroxytetradecanoyl-CoA <=> 3-Oxotetradecanoyl-CoA. (S)-3-Hydroxytetradecanoyl-CoA + NAD+ <=> 3-Oxotetradecanoyl-CoA + NADH (R04739, EC 1.1.1.35). Catalysed by 3-hydroxyacyl-CoA dehydrogenase: OOM_0798.
(8) 3-Oxotetradecanoyl-CoA <=> Lauroyl-CoA + Acetyl-CoA. Lauroyl-CoA + Acetyl-CoA <=> CoA + 3-Oxotetradecanoyl-CoA (R03858, EC 2.3.1.16). Catalysed by acetyl-CoA acyltransferase: OOM_0796.
(9) Lauroyl-CoA => 2-trans-Dodecenoyl-CoA. Lauroyl-CoA + FAD <=> 2-trans-Dodecenoyl-CoA + FADH2 (R03857, EC 1.3.99.-). Catalysed by acyl-CoA dehydrogenase: OOM_0799.
(10) 2-trans-Dodecenoyl-CoA <=> (S)-3-Hydroxydodecanoyl-CoA. Reaction R04170. No gene is listed for this step.
(11) (S)-3-Hydroxydodecanoyl-CoA <=> 3-Oxododecanoyl-CoA. (S)-3-Hydroxydodecanoyl-CoA + NAD+ <=> 3-Oxododecanoyl-CoA + NADH + H+ (R04741, EC 1.1.1.35). Catalysed by 3-hydroxyacyl-CoA dehydrogenase: OOM_0798.
(12) 3-Oxododecanoyl-CoA <=> Decanoyl-CoA + Acetyl-CoA. Decanoyl-CoA + Acetyl-CoA <=> CoA + 3-Oxododecanoyl-CoA (R04742, EC 2.3.1.16). Catalysed by acetyl-CoA acyltransferase: OOM_0796.
(13) Decanoyl-CoA => trans-Dec-2-enoyl-CoA. Decanoyl-CoA + FAD <=> trans-Dec-2-enoyl-CoA + FADH2 (R04754, EC 1.3.99.-). Catalysed by acyl-CoA dehydrogenase: OOM_0799.
(14) trans-Dec-2-enoyl-CoA <=> (S)-Hydroxydecanoyl-CoA. Reaction R04744. No gene is listed for this step.
(15) (S)-Hydroxydecanoyl-CoA <=> 3-Oxodecanoyl-CoA. (S)-Hydroxydecanoyl-CoA + NAD+ <=> 3-Oxodecanoyl-CoA + NADH + H+ (R04743, EC 1.1.1.35). Catalysed by 3-hydroxyacyl-CoA dehydrogenase: OOM_0798.
(16) 3-Oxodecanoyl-CoA <=> Octanoyl-CoA + Acetyl-CoA. Octanoyl-CoA + Acetyl-CoA <=> CoA + 3-Oxodecanoyl-CoA (R03778, EC 2.3.1.16). Catalysed by acetyl-CoA acyltransferase: OOM_0796.
(17) Octanoyl-CoA => trans-Oct-2-enoyl-CoA. Octanoyl-CoA + FAD <=> trans-Oct-2-enoyl-CoA + FADH2 (R03777, EC 1.3.99.-). Catalysed by acyl-CoA dehydrogenase: OOM_0799.
(18) trans-Oct-2-enoyl-CoA <=> (S)-3-Hydroxyoctanoyl-CoA. Reaction R04746. No gene is listed for this step.
(19) (S)-3-Hydroxyoctanoyl-CoA <=> 3-Oxooctanoyl-CoA. (S)-3-Hydroxyoctanoyl-CoA + NAD+ <=> 3-Oxooctanoyl-CoA + NADH + H+ (R04745, EC 1.1.1.35). Catalysed by 3-hydroxyacyl-CoA dehydrogenase: OOM_0798.
(20) 3-Oxooctanoyl-CoA <=> Hexanoyl-CoA + Acetyl-CoA. Hexanoyl-CoA + Acetyl-CoA <=> CoA + 3-Oxooctanoyl-CoA (R04747, EC 2.3.1.16). Catalysed by acetyl-CoA acyltransferase: OOM_0796.
(21) Hexanoyl-CoA => trans-Hex-2-enoyl-CoA. Hexanoyl-CoA + FAD <=> trans-Hex-2-enoyl-CoA + FADH2 (R04751, EC 1.3.99.-). Catalysed by acyl-CoA dehydrogenase: OOM_0799.
(22) trans-Hex-2-enoyl-CoA <=> (S)-Hydroxyhexanoyl-CoA. Reaction R04749. No gene is listed for this step.
(23) (S)-Hydroxyhexanoyl-CoA <=> 3-Oxohexanoyl-CoA. (S)-Hydroxyhexanoyl-CoA + NAD+ <=> 3-Oxohexanoyl-CoA + NADH + H+ (R04748, EC 1.1.1.35). Catalysed by 3-hydroxyacyl-CoA dehydrogenase: OOM_0798.
(24) 3-Oxohexanoyl-CoA <=> Butanoyl-CoA + Acetyl-CoA. Acetyl-CoA + Butanoyl-CoA <=> CoA + 3-Oxohexanoyl-CoA (R01177, EC 2.3.1.16). Catalysed by acetyl-CoA acyltransferase: OOM_0796.
(25) Butanoyl-CoA <=> Crotonoyl-CoA. Butanoyl-CoA + FAD <=> FADH2 + Crotonoyl-CoA (R01175, EC 1.3.99.-). Catalysed by acyl-CoA dehydrogenase: OOM_0799.
(26) Crotonoyl-CoA <=> (S)-3-Hydroxybutanoyl-CoA. Reaction R03026. No gene is listed for this step.
(27) (S)-3-Hydroxybutanoyl-CoA <=> Acetoacetyl-CoA. (S)-3-Hydroxybutanoyl-CoA + NAD+ <=> Acetoacetyl-CoA + NADH + H+ (R01975, EC 1.1.1.35). Catalysed by 3-hydroxyacyl-CoA dehydrogenase: OOM_0798.
(28) Acetoacetyl-CoA <=> Acetyl-CoA. 2 Acetyl-CoA <=> CoA + Acetoacetyl-CoA (R00238, EC 2.3.1.16). Catalysed by acetyl-CoA acyltransferase: OOM_0796.

[Further reactions]
* Hexadecanoic acid => Palmitoyl-CoA. ATP + Hexadecanoic acid + CoA <=> AMP + Palmitoyl-CoA + Diphosphate (R01280, EC 6.2.1.3). Catalysed by long-chain-fatty-acid---CoA ligase: OOM_0485, OOM_0801.
* Hexadecanoyl-[acp] => 3-Oxostearoyl-[acp]. Hexadecanoyl-[acp] + Malonyl-[acyl-carrier protein] <=> 3-Oxostearoyl-[acp] + Acyl-carrier protein + CO2 (R07762, EC 2.3.1.179, 2.3.1.41). Catalysed by 3-oxoacyl-[acyl-carrier-protein] synthase I: OOM_0678; 3-oxoacyl-[acyl-carrier-protein] synthase II: OOM_0681, OOM_0913.
* 3-Oxostearoyl-[acp] => (3R)-3-Hydroxyoctadecanoyl-[acyl-carrier protein]. 3-Oxostearoyl-[acp] + NADPH + H+ <=> (3R)-3-Hydroxyoctadecanoyl-[acyl-carrier protein] + NADP+ (R07763, EC 1.1.1.100). Catalysed by 3-oxoacyl-[acyl-carrier protein] reductase: OOM_0680, OOM_0818, OOM_0915.
* (3R)-3-Hydroxyoctadecanoyl-[acyl-carrier protein] => (2E)-Octadecenoyl-[acp]. (3R)-3-Hydroxyoctadecanoyl-[acyl-carrier protein] <=> (2E)-Octadecenoyl-[acp] + H2O (R07764, EC 2.3.1.-, 4.2.1.-). Catalysed by 3-hydroxyacyl-[acyl-carrier-protein] dehydratase: OOM_0671, OOM_0745.
* (2E)-Octadecenoyl-[acp] => Octadecanoyl-[acyl-carrier protein]. (2E)-Octadecenoyl-[acp] + NADH + H+ <=> Octadecanoyl-[acyl-carrier protein] + NAD+ (R07765, EC 1.3.1.9). Catalysed by enoyl-[acyl-carrier protein] reductase I: OOM_1600.
* Links Stearoyl-CoA and Oleoyl-CoA. Stearoyl-CoA + 2 Ferrocytochrome b5 + Oxygen + 2 H+ <=> Oleoyl-CoA + 2 Ferricytochrome b5 + 2 H2O (R02222, EC 1.14.19.1). Catalysed by stearoyl-CoA desaturase (Delta-9 desaturase): OOM_0637.

[Modules complete in this genome]
* beta-Oxidation, acyl-CoA synthesis (M00086)
* Fatty acid biosynthesis, initiation (M00082)
* Fatty acid biosynthesis, elongation (M00083)
